Histidine metabolism in Pseudomonas aeruginosa
Subsystem of Pseudomonas_aeruginosa_M37351_SEED_model (liaochen1988/Source_code_for_Pseudomonas_Metabolomics_Paper), a genome-scale metabolic model of Pseudomonas aeruginosa. It holds 20 reactions and 31 genes.
The model file names no subsystems; reactions are grouped by the subsystem or pathway that their identifiers have in BiGG, VMH, KEGG or MetaCyc, so a group may be only a fragment of its pathway.

1. 5-Amino-2-oxopentanoate:2-oxoglutarate aminotransferase (rxn02320_c0), EC 2.6.1.9
   2-Oxoglutarate + L-histidinol-phosphate <-> L-Glutamate + imidazole acetol-phosphate  (cytosol_0)
   Genes: fig|287.6623.peg.1406 and fig|287.6623.peg.4585

2. N-Formyl-L-glutamate amidohydrolase (rxn00375_c0), EC 3.5.1.68
   H2O + N-Formyl-L-glutamate <-> L-Glutamate + Formate  (cytosol_0)
   Genes: fig|287.6623.peg.6064

3. N-Formimino-L-glutamate formiminohydrolase (rxn01639_c0), EC 3.5.3.8
   L-Glutamate + Formamide -> H2O + N-Formimino-L-glutamate  (cytosol_0)
   Genes: fig|287.6623.peg.4595 or fig|287.6623.peg.5812

4. N-Formimino-L-glutamate iminohydrolase (rxn01640_c0), EC 3.5.3.13
   H2O + N-Formimino-L-glutamate <-> NH3 + N-Formyl-L-glutamate  (cytosol_0)
   Genes: fig|287.6623.peg.6079

5. 5-Formiminotetrahydrofolate:L-glutamate N-formiminotransferase (rxn01641_c0), EC 2.1.2.5
   L-Glutamate + 5-Formiminotetrahydrofolate <-> Tetrahydrofolate + N-Formimino-L-glutamate  (cytosol_0)
   Genes: fig|287.6623.peg.19

6. N-Formyl-L-aspartate amidohydrolase (rxn00376_c0), EC 3.5.1.15, 3.5.1.8
   H2O + N-Formyl-L-aspartate <-> L-Aspartate + Formate  (cytosol_0)
   Genes: fig|287.6623.peg.5880

7. 1 5 phospho D ribosyl ATP diphosphate phospho alpha D ribosyl transferase (rxn00789_c0), EC 2.4.2.17
   ATP + PRPP -> PPi + H+ + Phosphoribosyl-ATP  (cytosol_0)
   Genes: unknown gene and fig|287.6623.peg.5902

8. Phosphoribosyl-ATP pyrophosphohydrolase (rxn02834_c0), EC 3.6.1.31
   H2O + Phosphoribosyl-ATP -> PPi + 2 H+ + Phosphoribosyl-AMP  (cytosol_0)
   Genes: fig|287.6623.peg.6038 and fig|287.6623.peg.6037

9. 1-(5-phospho-D-ribosyl)-AMP 1,6-hydrolase (rxn02835_c0), EC 3.5.4.19
   H2O + Phosphoribosyl-AMP <-> phosphoribosylformiminoaicar-phosphate  (cytosol_0)
   Genes: (fig|287.6623.peg.6038 and fig|287.6623.peg.6037) or fig|287.6623.peg.2237

10. N 5 Phospho D ribosylformimino 5 amino 1 5 phospho D ribosyl 4 imidazolecarboxamide ketol isomerase (rxn03175_c0), EC 5.3.1.16
   H+ + phosphoribosylformiminoaicar-phosphate <-> phosphoribulosylformimino-AICAR-phosphate  (cytosol_0)
   Genes: fig|287.6623.peg.6115

11. Imidazole-glycerol-3-phosphate synthase (rxn03135_c0), EC 2.4.2.-, 4.1.3.-, 4.3.2.10
   L-Glutamine + phosphoribulosylformimino-AICAR-phosphate -> L-Glutamate + 2 H+ + D-erythro-imidazol-glycerol-phosphate + AICAR  (cytosol_0)
   Genes: unknown gene and fig|287.6623.peg.6114

12. D-erythro-1-(Imidazol-4-yl)glycerol 3-phosphate hydro-lyase (rxn02473_c0), EC 4.2.1.19
   D-erythro-imidazol-glycerol-phosphate -> H2O + imidazole acetol-phosphate  (cytosol_0)
   Genes: fig|287.6623.peg.6118 or fig|287.6623.peg.493

13. L-Histidinol-phosphate phosphohydrolase (rxn02160_c0), EC 3.1.3.15
   H2O + L-histidinol-phosphate -> Phosphate + L-Histidinol  (cytosol_0)
   Genes: fig|287.6623.peg.339 or fig|287.6623.peg.7

14. L-Histidinol:NAD+ oxidoreductase (rxn02159_c0), EC 1.1.1.23
   NAD + L-Histidinol <-> NADH + H+ + L-Histidinal  (cytosol_0)
   Genes: fig|287.6623.peg.1405 or fig|287.6623.peg.1405

15. L-Histidinal:NAD+ oxidoreductase (rxn00863_c0), EC 1.1.1.23
   H2O + NAD + L-Histidinal -> NADH + 2 H+ + L-Histidine  (cytosol_0)
   Genes: fig|287.6623.peg.1405 or fig|287.6623.peg.1405

16. L histidine ammonia lyase urocanate forming (rxn00867_c0), EC 4.3.1.3
   L-Histidine -> NH3 + Urocanate  (cytosol_0)
   Genes: fig|287.6623.peg.6066 or fig|287.6623.peg.6071

17. 4,5-Dihydro-4-oxo-5-imidazolepropanoate hydro-lyase (rxn02085_c0), EC 4.2.1.49
   H+ + 4-Imidazolone-5-propanoate <-> H2O + Urocanate  (cytosol_0)
   Genes: fig|287.6623.peg.6073

18. L histidine carboxy lyase histamine forming (rxn00866_c0), EC 4.1.1.22, 4.1.1.28
   H+ + L-Histidine <-> CO2 + Histamine  (cytosol_0)
   Genes: fig|287.6623.peg.5148

19. 4-imidazolone-5-propanoate amidohydrolase (rxn01642_c0), EC 3.5.2.7
   H2O + H+ + 4-Imidazolone-5-propanoate -> N-Formimino-L-glutamate  (cytosol_0)
   Genes: fig|287.6623.peg.6065

20. Imidazole acetaldehyde:NAD+ oxidoreductase (rxn02853_c0), EC 1.2.1.3
   H2O + NAD + Imidazole acetaldehyde -> NADH + 2 H+ + 4-Imidazoleacetate  (cytosol_0)
   Genes: fig|287.6623.peg.3093 or fig|287.6623.peg.859 or fig|287.6623.peg.458 or fig|287.6623.peg.6293 or fig|287.6623.peg.3540 or fig|287.6623.peg.282 or fig|287.6623.peg.5544